# Degradation of aromatic compounds - Terrisporobacter glycolicus
KEGG pathway tgc01220
Organism: Terrisporobacter glycolicus (Prokaryotes > Bacteria > Clostridia > Terrisporobacter)
Derived from the reference map by orthology, which does not show that the pathway is active here.
Only part of this genome's gene assignments is listed here.
Class: Pathway map

Microorganisms are known to be capable of degrading diverse chemical substances including man-made chemicals in the environment that are mostly aromatic compounds. This diagram illustrates combination patterns of reaction modules for biodegradation of aromatic compounds, consisting of three main types of ring dihydroxylation modules, followed by meta- or ortho-cleavage modules, together with an optional preprocessing module for converting methyl group to carboxyl group on the aromatic ring.

Reactions:
* 2-Hydroxymuconate <=> gamma-Oxalocrotonate (R03966, EC 5.3.2.6). Catalysed by 4-oxalocrotonate tautomerase: L0P85_10115.
* Acetaldehyde => Acetyl-CoA. Acetaldehyde + CoA + NAD+ <=> Acetyl-CoA + NADH + H+ (R00228, EC 1.2.1.10). Catalysed by acetaldehyde dehydrogenase / alcohol dehydrogenase: adhE (L0P85_13795), adhE (L0P85_13820).
* 2-Hydroxy-5-methyl-cis,cis-muconate <=> 2-Oxo-5-methyl-cis-muconate (R05389, EC 5.3.2.6). Catalysed by 4-oxalocrotonate tautomerase: L0P85_10115.
* 1-Hydroxymethylnaphthalene => 1-Naphthaldehyde. 1-Hydroxymethylnaphthalene + NAD+ <=> 1-Naphthaldehyde + NADH + H+ (R06917, EC 1.1.1.1). Catalysed by acetaldehyde dehydrogenase / alcohol dehydrogenase: adhE; alcohol dehydrogenase: L0P85_07440.
* (2-Naphthyl)methanol => 2-Naphthaldehyde. (2-Naphthyl)methanol + NAD+ <=> 2-Naphthaldehyde + NADH + H+ (R06927, EC 1.1.1.1). Catalysed by acetaldehyde dehydrogenase / alcohol dehydrogenase: adhE; alcohol dehydrogenase: L0P85_07440.
